Pathway: Phosphotransferase system (PTS) - Lactobacillus amylovorus GRL1118
KEGG pathway lay02060
Organism: Lactobacillus amylovorus GRL1118 (Prokaryotes > Bacteria > Bacilli > Lactobacillus)
The steps and any description are KEGG's general ones. This genome's genes are matched to them by orthology.
Class: Environmental Information Processing > Membrane transport

Interactions and regulation (reference wiring, genes placed by orthology):
- LAB52_03170 [ptsI] activates LAB52_03165 [ptsH] by phosphorylation.
- LAB52_03165 [ptsH] activates LAB52_03015 [crr]/LAB52_08555 [crr], LAB52_01945 [scrA], the complex of celD group (celD, LAB52_01170 [celB], LAB52_03055 [celB], LAB52_04425 [celB], LAB52_04925 [celB], LAB52_09380 [celB]) + LAB52_04365 [celA] + LAB52_04370 [celC], the complex of LAB52_02225 [manZ]/LAB52_02790 [manZ] + LAB52_02220 [manY]/LAB52_02795 [manY] + LAB52_08440 [manXa]/LAB52_02215 [manX]/LAB52_02800 [manX], LAB52_03235 [srlB] and LAB52_00755 [gatA] by phosphorylation.
- LAB52_03015 [crr]/LAB52_08555 [crr] is linked to D-Glucose 6-phosphate (relation type not given).
- The complex of LAB52_02225 [manZ]/LAB52_02790 [manZ] + LAB52_02220 [manY]/LAB52_02795 [manY] + LAB52_08440 [manXa]/LAB52_02215 [manX]/LAB52_02800 [manX] is linked to D-Mannose 6-phosphate (relation type not given).
- LAB52_03015 [crr]/LAB52_08555 [crr] is linked to Maltose 6'-phosphate/D-Glucose 6-phosphate (relation type not given).
- LAB52_01945 [scrA] is linked to Sucrose 6-phosphate (relation type not given).
- LAB52_03015 [crr]/LAB52_08555 [crr] is linked to Arbutin 6-phosphate/Salicin 6-phosphate/6-Phospho-beta-D-glucosyl-(1,4)-D-glucose (relation type not given).
- LAB52_03015 [crr]/LAB52_08555 [crr] is linked to N-Acetylmuramic acid 6-phosphate (relation type not given).
- LAB52_03015 [crr]/LAB52_08555 [crr] is linked to alpha,alpha'-Trehalose 6-phosphate (relation type not given).
- LAB52_03235 [srlB] is linked to Sorbitol 6-phosphate (relation type not given).
- LAB52_00755 [gatA] is linked to D-Galactose 6-phosphate (relation type not given).
- The complex of celD group + LAB52_04365 [celA] + LAB52_04370 [celC] is linked to N,N'-Diacetylchitobiose 6'-phosphate/6-Phospho-beta-D-glucosyl-(1,4)-D-glucose (relation type not given).
- LAB52_03165 [ptsH] activates LAB52_08870 [fruA] by phosphorylation.
- D-Glucose is linked to LAB52_03015 [crr]/LAB52_08555 [crr] (relation type not given).
- D-Mannose is linked to the complex of LAB52_02225 [manZ]/LAB52_02790 [manZ] + LAB52_02220 [manY]/LAB52_02795 [manY] + LAB52_08440 [manXa]/LAB52_02215 [manX]/LAB52_02800 [manX] (relation type not given).
- LAB52_08875 [fruK] is linked to beta-D-Fructose 1,6-bisphosphate (relation type not given).
- Maltose/D-Glucose is linked to LAB52_03015 [crr]/LAB52_08555 [crr] (relation type not given).
- Sucrose is linked to LAB52_01945 [scrA] (relation type not given).
- Arbutin/Salicin/Cellobiose is linked to LAB52_03015 [crr]/LAB52_08555 [crr] (relation type not given).
- alpha,alpha-Trehalose is linked to LAB52_03015 [crr]/LAB52_08555 [crr] (relation type not given).
- N-Acetylmuramate is linked to LAB52_03015 [crr]/LAB52_08555 [crr] (relation type not given).
- D-Sorbitol is linked to LAB52_03235 [srlB] (relation type not given).
- D-Galactose is linked to LAB52_00755 [gatA] (relation type not given).
- Cellobiose/Chitobiose is linked to the complex of celD group + LAB52_04365 [celA] + LAB52_04370 [celC] (relation type not given).

Genes:
- LAB52_03170: p-enolpyruvate-protein p-transferase PTSI [K08483; EC 2.7.3.9]
- LAB52_03165: phosphocarrier protein HPr [K02784]
- LAB52_03015: PTS enzyme II, ABC component [K02777; EC 2.7.1.-]
- LAB52_08555: PTS system, trehalose-specific IIBC component [K02777; EC 2.7.1.-]
- LAB52_01945: PTS system, sucrose-specific IIABC component [K02810; EC 2.7.1.211]
- LAB52_03000: PTS system, arbutin-like IIBC component [K02750; EC 2.7.1.208, 2.7.1.-]
- LAB52_04370: PTS system cellobiose-specific transporter subunit IIA [K02759; EC 2.7.1.196, 2.7.1.205]
- LAB52_04365: PTS system cellobiose-specific iib component [K02760; EC 2.7.1.196, 2.7.1.205]
- LAB52_01170: PTS system cellobiose-specific transporter subunit IIC [K02761]
- celD (LAB52_04380): cellobiose phosphotransferase system IIC component [K02761]
- LAB52_03055: PTS system cellobiose-specific transporter subunit IIC [K02761]
- LAB52_04425: PTS system cellobiose-specific iic component [K02761]
- LAB52_04925: lactose-specific PTS IIBC [K02761]
- LAB52_09380: PTS system cellobiose-specific transporter subunit IIC [K02761]
- LAB52_08440: PTS system, IIA component [K02793; EC 2.7.1.191]
- LAB52_02215: PTS system, mannose-specific IIAB component [K02794; EC 2.7.1.191]
- LAB52_02800: phosphoenolpyruvate-dependent sugar phosphotransferase system, IIAB component [K02794; EC 2.7.1.191]
- LAB52_02220: PTS system mannose-specific transporter subunit IIC [K02795]
- LAB52_02795: hosphoenolpyruvate-dependent sugar phosphotransferase system IIC component [K02795]
- LAB52_02225: PTS system, mannose-specific IID component [K02796]
- LAB52_02790: phosphoenolpyruvate-dependent sugar phosphotransferase system EIID [K02796]
- LAB52_03235: PTS system, glucitol/sorbitol-specific IIA component [K02781; EC 2.7.1.198]
- LAB52_00755: PTS system IIA [K20112; EC 2.7.1.204]
- LAB52_08870: PTS system, fructose-specific enzyme II [K02770; EC 2.7.1.202]
- LAB52_08875: 1-phosphofructokinase [K00882; EC 2.7.1.56]
